Path2Models BMID000000142246: Glycolysis / Gluconeogenesis
Organism: Bibersteinia trehalosi USDA-ARS-USMARC-192
32 reactions and 29 genes.
The model assigns no subsystems; reactions are grouped by the KEGG pathway of their KEGG reaction, so a group may be only a fragment of its pathway. Arrows are two-way because the pipeline did not curate directions.

reaction | equation | compartment | EC | gene rule | PMID
D-fructose-1,6-bisphosphate D-glyceraldehyde-3-phosphate-lyase (glycerone-phosphate-forming) | D-fructofuranose 1,6-bisphosphate(4-) <=> D-glyceraldehyde 3-phosphate + glycerone phosphate | intracellular | 4.1.2.13 | WQG_7630 | -
D-glyceraldehyde-3-phosphate:NAD+ oxidoreductase (phosphorylating) | H(+) + NADH(2-) + 3-phosphonato-D-glyceroyl phosphate(4-) <=> D-glyceraldehyde 3-phosphate + NAD(+) + phosphate | intracellular | 1.2.1.12, 1.2.1.13, 1.2.1.59 | WQG_13400 | -
D-glyceraldehyde-3-phosphate aldose-ketose-isomerase | glycerone phosphate <=> D-glyceraldehyde 3-phosphate | intracellular | 5.3.1.1 | WQG_20530 | -
D-glyceraldehyde-3-phosphate:NADP+ oxidoreductase (phosphorylating) | H(+) + 3-phosphonato-D-glyceroyl phosphate(4-) + NADPH <=> NADP(+) + D-glyceraldehyde 3-phosphate + phosphate | intracellular | 1.2.1.13, 1.2.1.59 | WQG_13400 | -
Ethanol:NADP+ oxidoreductase | H(+) + NADPH + acetaldehyde <=> ethanol + NADP(+) | intracellular | 1.1.1.1, 1.1.1.184, 1.1.1.191, 1.1.1.2, 1.1.1.21, 1.1.1.215, 1.1.1.263, 1.1.1.265, 1.1.1.283, 1.1.1.71, 1.1.1.72, 1.1.1.79, 1.1.1.91 | WQG_6060 | -
ethanol:NAD+ oxidoreductase | H(+) + NADH(2-) + acetaldehyde <=> ethanol + NAD(+) | intracellular | 1.1.1.1, 1.1.1.6, 1.1.1.71, 1.1.1.78 | WQG_6060 | -
ethanol:cytochrome c oxidoreductase | 2 H(+) + 2 ferrocytochrome c + acetaldehyde <=> 2 ferricytochrome c + ethanol | intracellular | 1.1.2.8 | WQG_6060 | -
ethanol:cytochrome c oxidoreductase | 2 H(+) + 2 a reduced cytochrome cL + acetaldehyde <=> ethanol + 2 Cytochrome cL | intracellular | 1.1.2.7 | WQG_6060 | -
enzyme N6-(dihydrolipoyl)lysine:NAD+ oxidoreductase | H(+) + NADH(2-) + Enzyme N6-(lipoyl)lysine <=> dihydrolipoylprotein + NAD(+) | intracellular | 1.8.1.4 | WQG_11360 or WQG_13220 or WQG_13230 or WQG_11370 or WQG_11380 | -
acetyl-CoA:enzyme N6-(dihydrolipoyl)lysine S-acetyltransferase | dihydrolipoylprotein + acetyl-CoA(4-) <=> CoA + [Dihydrolipoyllysine-residue acetyltransferase] S-acetyldihydrolipoyllysine | intracellular | 2.3.1.12 | WQG_11370 or WQG_11360 or WQG_11380 | -
R03270 | H(+) + [Dihydrolipoyllysine-residue acetyltransferase] S-acetyldihydrolipoyllysine + Thiamine diphosphate <=> 2-Hydroxyethyl-ThPP + Enzyme N6-(lipoyl)lysine | intracellular | 1.2.4.1 | WQG_11380 or WQG_11360 or WQG_11370 | -
pyruvate:thiamin diphosphate acetaldehydetransferase (decarboxylating) | H(+) + H(+) + pyruvate + Thiamine diphosphate <=> CO(2) + 2-Hydroxyethyl-ThPP | intracellular | 1.2.4.1, 2.2.1.6, 4.1.1.1 | WQG_11380 or WQG_12020 or WQG_12030 or WQG_11360 or WQG_11370 | -
ATP:oxaloacetate carboxy-lyase (transphosphorylating;phosphoenolpyruvate-forming) | CO(2) + ADP + phosphoenolpyruvate <=> ATP + oxaloacetate | intracellular | 4.1.1.49 | WQG_11400 or WQG_13330 | -
GTP:oxaloacetate carboxy-lyase (adding GTP;phosphoenolpyruvate-forming) | H(+) + oxaloacetate + GTP <=> CO(2) + GDP(2-) + phosphoenolpyruvate | intracellular | 4.1.1.32 | WQG_11400 or WQG_13330 | -
pyruvate:ferredoxin 2-oxidoreductase (CoA-acetylating) | H(+) + CO(2) + reduced ferredoxin + acetyl-CoA(4-) <=> CoA + oxidized ferredoxin + pyruvate | intracellular | 1.2.7.-, 1.2.7.1 | WQG_11360 or WQG_11370 or WQG_11380 or WQG_6030 | -
ATP:pyruvate 2-O-phosphotransferase | pyruvate + ATP <=> H(+) + ADP + phosphoenolpyruvate | intracellular | 2.7.1.40 | WQG_15220 or WQG_5380 | -
2-phospho-D-glycerate hydro-lyase (phosphoenolpyruvate-forming) | H2O + phosphoenolpyruvate <=> 2-phospho-D-glycerate | intracellular | 4.2.1.11 | WQG_14860 | -
2-Phospho-D-glycerate 2,3-phosphomutase | 3-phospho-D-glycerate <=> 2-phospho-D-glycerate | intracellular | 5.4.2.1, 5.4.2.4 | WQG_12390 or WQG_9130 | -
ITP:oxaloacetate carboxy-lyase (adding ITP; phosphoenolpyruvate-forming) | H(+) + CO(2) + phosphoenolpyruvate + IDP <=> ITP(3-) + oxaloacetate | intracellular | 4.1.1.32, 4.1.1.49 | WQG_11400 or WQG_13330 | -
(S)-Lactate:NAD+ oxidoreductase | H(+) + NADH(2-) + pyruvate <=> (S)-lactate + NAD(+) | intracellular | 1.1.1.27 | WQG_540 | -
ATP:D-fructose-6-phosphate 1-phosphotransferase | H(+) + D-fructofuranose 1,6-bisphosphate(4-) + ADP <=> ATP + beta-D-fructofuranose 6-phosphate(2-) | intracellular | 2.7.1.11 | WQG_8070 or WQG_12240 or WQG_5160 | -
D-Fructose-1,6-bisphosphate 1-phosphohydrolase | H2O + D-fructofuranose 1,6-bisphosphate(4-) <=> beta-D-fructofuranose 6-phosphate(2-) + phosphate | intracellular | 3.1.3.11 | WQG_12240 or WQG_5160 or WQG_8070 | -
alpha-D-Glucose 6-phosphate ketol-isomerase | beta-D-fructofuranose 6-phosphate(2-) <=> alpha-D-glucose 6-phosphate(2-) | intracellular | 5.3.1.9 | WQG_17850 | -
Protein-N(pai)-phosphohistidine:sugar N(pai)-phosphotransferase | 2 H(+) + alpha-D-glucose 6-phosphate(2-) + Protein histidine <=> D-glucopyranose + Protein N(pi)-phospho-L-histidine | intracellular | 2.7.1.69 | WQG_19510 or WQG_620 | -
Protein-N(pai)-phosphohistidine:sugar N(pai)-phosphotransferase | 2 H(+) + arbutin 6-phosphate + Protein histidine <=> hydroquinone O-beta-D-glucopyranoside + Protein N(pi)-phospho-L-histidine | intracellular | 2.7.1.69 | WQG_19510 | -
Protein-N(pai)-phosphohistidine:sugar N(pai)-phosphotransferase | 2 H(+) + salicin-6-phosphate + Protein histidine <=> salicin + Protein N(pi)-phospho-L-histidine | intracellular | 2.7.1.69 | WQG_19510 | -
alpha-D-Glucose 6-phosphate ketol-isomerase | alpha-D-glucose 6-phosphate(2-) <=> beta-D-glucose 6-phosphate(2-) | intracellular | 5.1.3.15, 5.3.1.9 | WQG_17850 or WQG_16380 | -
D-glucose-6-phosphate aldose-ketose-isomerase | beta-D-fructofuranose 6-phosphate(2-) <=> beta-D-glucose 6-phosphate(2-) | intracellular | 5.3.1.9 | WQG_17850 | -
Arbutin 6-phosphate glucohydrolase | H2O + arbutin 6-phosphate <=> hydroquinone + beta-D-glucose 6-phosphate(2-) | intracellular | 3.2.1.86 | WQG_18900 | -
Salicin 6-phosphate glucohydrolase | H2O + salicin-6-phosphate <=> salicyl alcohol + beta-D-glucose 6-phosphate(2-) | intracellular | 3.2.1.86 | WQG_18900 | -
ADP:D-fructose-6-phosphate 1-phosphotransferase | H(+) + AMP + D-fructofuranose 1,6-bisphosphate(4-) <=> ADP + beta-D-fructofuranose 6-phosphate(2-) | intracellular | 2.7.1.146 | WQG_12240 or WQG_5160 or WQG_8070 | -
ATP:3-phospho-D-glycerate 1-phosphotransferase | 3-phosphonato-D-glyceroyl phosphate(4-) + ADP <=> 3-phospho-D-glycerate + ATP | intracellular | 2.7.2.3 | WQG_7620 | -

Genes: WQG_7630, WQG_6060, WQG_11380, WQG_12020, WQG_12030, WQG_11360, WQG_11370, WQG_15220, WQG_5380, WQG_14860, WQG_12390, WQG_9130, WQG_13400, WQG_20530, WQG_8070, WQG_12240, WQG_5160, WQG_19510, WQG_620, WQG_17850, WQG_16380, WQG_13220, WQG_13230, WQG_7620, WQG_18900, WQG_11400, WQG_13330, WQG_540, WQG_6030